Glycolysis / Gluconeogenesis in Legionella pneumophila 2300/99 Alcoy
Subsystem of 423212.4 (emmamglass/PATHGENN), a genome-scale metabolic model of Legionella pneumophila 2300/99 Alcoy. It holds 27 reactions and 38 genes.
The model file names no subsystems; reactions are grouped by the subsystem or pathway that their identifiers have in BiGG, VMH, KEGG or MetaCyc, so a group may be only a fragment of its pathway.
Gene identifiers with a prefix, such as lpc:LPC_2845, appear to be sequence matches in KEGG and can belong to other species.

1. 2-Phospho-D-glycerate 2,3-phosphomutase (rxn35234_c), EC 5.4.2.1, 5.4.2.11, 5.4.2.12
   3-Phosphoglycerate <-> 2-Phospho-D-glycerate  (cytosol)
   Genes: lpc:LPC_2845

2. 14-3-2-protein (rxn37953_c), EC 4.2.1.11
   2-Phospho-D-glycerate <-> H2O + Phosphoenolpyruvate  (cytosol)
   Genes: lpa:lpa_02974

3. ATP:pyruvate 2-O-phosphotransferase (rxn35242_c), EC 2.7.1.40
   ADP + Phosphoenolpyruvate + H+ <-> ATP + Pyruvate  (cytosol)
   Genes: lpc:LPC_0157

4. pyruvate dehydrogenase E1 component alpha subunit (rxn31361_c), EC 1.2.4.1, 2.2.1.6, 4.1.1.1
   Pyruvate + TPP + H+ -> 2-Hydroxyethyl-ThPP + CO2  (cytosol)
   Genes: lpn:lpg1559 or lpc:LPC_0980 or rub:GBA63_11955 or lpo:LPO_1517 or lph:LPV_1308

5. 2-(alpha-Hydroxyethyl)thiamine diphosphate:lipoamide (rxn34254_c), EC 1.2.4.1
   Lipoamide + 2-Hydroxyethyl-ThPP <-> TPP + S-Acetyldihydrolipoamide  (cytosol)
   Genes: lpn:lpg1559 or lpc:LPC_0980 or lpo:LPO_1517

6. Pyruvate Decarboxylase, Putative (rxn31365_c), EC 4.1.1.1
   2-Hydroxyethyl-ThPP <-> TPP + Acetaldehyde  (cytosol)
   Genes: lph:LPV_1308

7. Aldehyde Dehydrogenase, Putative (Aldh) (rxn31362_c), EC 1.2.1.3, 1.2.1.5
   H2O + NAD + Acetaldehyde <-> NADH + Acetate + 2 H+  (cytosol)
   Genes: lpf:lpl1304 or bxe:Bxe_A0172

8. Acetyl-Coa Synthetase (rxn30338_c), EC 6.2.1.1
   ATP + CoA + Acetate -> PPi + AMP + Acetyl-CoA + H+  (cytosol)
   Genes: lok:Loa_02491 or lpc:LPC_0147

9. DIHYDLIPACETRANS-RXN (rxn38077_c), EC 2.3.1.12
   Dihydrolipoamide + Acetyl-CoA <-> S-Acetyldihydrolipoamide + CoA  (cytosol)
   Genes: lpc:LPC_0922 or dor:Desor_4331 or vmo:VMUT_1161 or lpc:LPC_0982

10. Acetate--Coa Ligase (Adp-Forming) (rxn31758_c), EC 6.2.1.13
   ATP + CoA + Acetate <-> ADP + Phosphate + Acetyl-CoA  (cytosol)
   Genes: ffo:FFONT_0734

11. pyruvate synthase (rxn35453_c), EC 1.2.7.-, 1.2.7.1
   CoA + Pyruvate + 2 Oxidizedferredoxin <-> CO2 + Acetyl-CoA + H+ + 2 Reducedferredoxin  (cytosol)
   Genes: lpc:LPC_2341 or lpc:LPC_2342

12. ALCOHOL-DEHYDROG-RXN (rxn38034_c), EC 1.1.1.1, 1.1.1.71
   NAD + Ethanol <-> NADH + H+ + Acetaldehyde  (cytosol)
   Genes: reh:H16_B1699 or lpc:LPC_1984 or rpb:RPB_1148 or ret:RHE_CH02884 or hya:HY04AAS1_1631

13. Gtp:Oxaloacetate Carboxy-Lyase (Adding Gtp;Phosphoenolpyruvate-Forming) (rxn00305_c), EC 4.1.1.32
   Oxaloacetate + GTP <-> CO2 + GDP + Phosphoenolpyruvate  (cytosol)
   Genes: tbm:BK010_04020

14. Enzyme N6-(Dihydrolipoyl)Lysine:Nad+ Oxidoreductase; Dihydrolipoyl Dehydrogenase (rxn31329_c), EC 1.8.1.4
   Dihydrolipoamide-E + NAD <-> Enzyme N6-(lipoyl)lysine + NADH + H+  (cytosol)
   Genes: crs:FQB35_02735 or lph:LPV_1634

15. Phosphoglucomutase (rxn33867_c), EC 5.4.2.2, 5.4.2.5
   Glucose-1-phosphate <-> D-glucose-6-phosphate  (cytosol)
   Genes: salx:SALLE_v1c03860

16. Glucose-6-Phosphate Isomerase (rxn34220_c), EC 5.1.3.15, 5.3.1.9
   D-glucose-6-phosphate <-> beta-D-Glucose 6-phosphate  (cytosol)
   Genes: xsa:SB85_13350 or lpc:LPC_2533 or slm:BIZ42_09255

17. Glucokinase (rxn33404_c), EC 2.7.1.1, 2.7.1.2
   ATP + beta-D-Glucose <-> beta-D-Glucose 6-phosphate + ADP + H+  (cytosol)
   Genes: lph:LPV_0520

18. Glucose-6-Phosphate Isomerase (rxn33486_c), EC 5.3.1.9
   beta-D-Glucose 6-phosphate <-> D-fructose-6-phosphate  (cytosol)
   Genes: lpc:LPC_2533

19. Ethanol:Cytochrome C Oxidoreductase (rxn03517_c), EC 1.1.2.8
   Ethanol + Pyrroloquinoline-quinone -> Acetaldehyde + PQQH2  (cytosol)
   Genes: bid:Bind_1201

20. ATP:alpha-D-glucose 6-phosphotransferase (rxn38359_c), EC 2.7.1.1, 2.7.1.2
   ATP + ALPHA-D-GLUCOSE <-> 6-O-phosphonato-alpha-D-glucopyranose + ADP + H+  (cytosol)
   Genes: lph:LPV_0520

21. RXN-6182 (rxn38399_c), EC 5.3.1.9
   6-O-phosphonato-alpha-D-glucopyranose <-> 6-O-phosphonato-beta-D-fructofuranose  (cytosol)
   Genes: lpc:LPC_2533

22. 6-phosphofructokinase (rxn38004_c), EC 2.7.1.11
   ATP + 6-O-phosphonato-beta-D-fructofuranose <-> ADP + H+ + 1,6-di-O-phosphonato-beta-D-fructofuranose  (cytosol)
   Genes: lph:LPV_2187

23. 1,6-Diphosphofructose aldolase (rxn38097_c), EC 4.1.2.13
   1,6-di-O-phosphonato-beta-D-fructofuranose <-> Glycerone-phosphate + Glyceraldehyde3-phosphate  (cytosol)
   Genes: lph:LPV_0572

24. Triosephosphate Isomerase (rxn33035_c), EC 5.3.1.1
   Glyceraldehyde3-phosphate <-> Glycerone-phosphate  (cytosol)
   Genes: lpc:LPC_3078

25. 3-phosphoglyceraldehyde dehydrogenase (rxn38113_c), EC 1.2.1.12, 1.2.1.59
   NAD + Phosphate + Glyceraldehyde3-phosphate <-> NADH + H+ + 1,3-Bisphospho-D-glycerate  (cytosol)
   Genes: lpc:LPC_0159

26. 3-PGK (rxn38257_c), EC 2.7.2.3
   ATP + 3-Phosphoglycerate <-> ADP + 1,3-Bisphospho-D-glycerate  (cytosol)
   Genes: lpo:LPO_0150

27. Itp:Oxaloacetate Carboxy-Lyase (Adding Itp; Phosphoenolpyruvate-Forming) (rxn00519_c), EC 4.1.1.32
   Oxaloacetate + ITP -> CO2 + Phosphoenolpyruvate + IDP  (cytosol)
   Genes: tbm:BK010_04020